Bifidobacterium longum infantis ATCC 15697 (cgj-tang/MAMBO_MCMC_run): Glycine and Serine Metabolism
Organism: Bifidobacterium longum subsp. infantis
3 reactions and 3 genes.
The model file names no subsystems; reactions are grouped by the subsystem or pathway that their identifiers have in BiGG, VMH, KEGG or MetaCyc, so a group may be only a fragment of its pathway.

1. phosphoserine transaminase, EC 2.6.1.52
   3-phosphonatooxypyruvate(3-) + L-glutamate(1-) => 2-Oxoglutarate + O-Phospho-L-serine  (cytosol)
   Genes: 391904.5.peg.2160

2. phosphoserine phosphatase (L-serine), EC 3.1.3.3
   H2O + O-Phospho-L-serine => phosphate + L-serine  (cytosol)
   Genes: 391904.5.peg.2142

3. glycine hydroxymethyltransferase, reversible, EC 2.1.2.1
   L-serine + 5,6,7,8-Tetrahydrofolate <=> Glycine + H2O + 5,10-Methylenetetrahydrofolate  (cytosol)
   Genes: 391904.5.peg.1853